# Cardiolipin Biosynthesis CL(22:5(4Z,7Z,10Z,13Z,16Z)/16:1(9Z)/14:0/20:5(5Z,8Z,11Z,14Z,17Z)) (SMP0236756)

Organism: Homo sapiens
Category: Metabolite Pathway / Metabolic

## Summary
Cardiolipin (CL) is an important component of the inner mitochondrial membrane where it constitutes about 20% of the total lipid composition. It is essential for the optimal function of numerous enzymes that are involved in mitochondrial energy metabolism (Wikipedia). Cardiolipin biosynthesis occurs mainly in the mitochondria, but there also exists an alternative synthesis route for CDP-diacylglycerol that takes place in the endoplasmic reticulum. This second route may supplement this pathway. All membrane-localized enzymes are coloured dark green in the image. First, dihydroxyacetone phosphate (or glycerone phosphate) from glycolysis is used by the cytosolic enzyme glycerol-3-phosphate dehydrogenase [NAD(+)] to synthesize sn-glycerol 3-phosphate. Second, the mitochondrial outer membrane enzyme glycerol-3-phosphate acyltransferase esterifies an acyl-group to the sn-1 position of sn-glycerol 3-phosphate to form 1-acyl-sn-glycerol 3-phosphate (lysophosphatidic acid or LPA). Third, the enzyme 1-acyl-sn-glycerol-3-phosphate acyltransferase converts LPA into phosphatidic acid (PA or 1,2-diacyl-sn-glycerol 3-phosphate) by esterifying an acyl-group to the sn-2 position of the glycerol backbone. PA is then transferred to the inner mitochondrial membrane to continue cardiolipin synthesis. Fourth, magnesium-dependent phosphatidate cytidylyltransferase catalyzes the conversion of PA into CDP-diacylglycerol. Fifth, CDP-diacylglycerol--glycerol-3-phosphate 3-phosphatidyltransferase synthesizes phosphatidylglycerophosphate (PGP). Sixth, phosphatidylglycerophosphatase and protein-tyrosine phosphatase dephosphorylates PGP to form phosphatidylglycerol (PG). Last, cardiolipin synthase catalyzes the synthesis of cardiolipin by transferring a phosphatidyl group from a second CDP-diacylglycerol to PG. It requires a divalent metal cation cofactor.

## Proteins
Glycerol-3-phosphate dehydrogenase [NAD(+)], cytoplasmic (GPD1, P21695); 1-Acyl-sn-glycerol-3-phosphate acyltransferase epsilon (AGPAT5, Q9NUQ2); Phosphatidate cytidylyltransferase 2 (CDS2, O95674); CDP-diacylglycerol--glycerol-3-phosphate 3-phosphatidyltransferase, mitochondrial (PGS1, Q32NB8); Phosphatidylglycerophosphatase and protein-tyrosine phosphatase 1 (PTPMT1, Q8WUK0); Cardiolipin synthase (CRLS1, Q9UJA2); Glycerol-3-phosphate acyltransferase

## Genes in the diagram
GPAM

## Metabolites
CDP-DG(14:0/20:5(5Z,8Z,11Z,14Z,17Z)); CDP-DG(22:5(4Z,7Z,10Z,13Z,16Z)/16:1(9Z)); Coenzyme A; Cytidine monophosphate; Cytidine triphosphate; Dihydroxyacetone phosphate; Glycerol 3-phosphate; Hydrogen Ion; LysoPA(22:5(4Z,7Z,10Z,13Z,16Z)/0:0); NAD; NADH; Osbondoyl-CoA; PA(22:5(4Z,7Z,10Z,13Z,16Z)/16:1(9Z)); Palmitoleyl-CoA; PG(16:0/16:0); PGP(22:5(4Z,7Z,10Z,13Z,16Z)/16:1(9Z)); Phosphate; Pyrophosphate; Water

## Reactions among these elements
1. Dihydroxyacetone phosphate + NADH => Glycerol 3-phosphate + NAD; catalysed by Glycerol-3-phosphate dehydrogenase [NAD(+)], cytoplasmic (GPD1)
2. Osbondoyl-CoA + Glycerol 3-phosphate => Coenzyme A + LysoPA(22:5(4Z,7Z,10Z,13Z,16Z)/0:0); catalysed by Glycerol-3-phosphate acyltransferase (GPAM)
3. LysoPA(22:5(4Z,7Z,10Z,13Z,16Z)/0:0) + Palmitoleyl-CoA => PA(22:5(4Z,7Z,10Z,13Z,16Z)/16:1(9Z)) + Coenzyme A; catalysed by 1-Acyl-sn-glycerol-3-phosphate acyltransferase epsilon (AGPAT5)
4. Cytidine triphosphate + PA(22:5(4Z,7Z,10Z,13Z,16Z)/16:1(9Z)) => Pyrophosphate + CDP-DG(22:5(4Z,7Z,10Z,13Z,16Z)/16:1(9Z)); catalysed by Phosphatidate cytidylyltransferase 2 (CDS2)
5. CDP-DG(22:5(4Z,7Z,10Z,13Z,16Z)/16:1(9Z)) + Glycerol 3-phosphate => PGP(22:5(4Z,7Z,10Z,13Z,16Z)/16:1(9Z)) + Cytidine monophosphate; catalysed by CDP-diacylglycerol--glycerol-3-phosphate 3-phosphatidyltransferase, mitochondrial (PGS1)

## References
PMID 16678169, PMID 21173190, PMID 22409430, PMID 18238778, PMID 16460752, PMID 24549054, PMID 7772607, PMID 14702039, PMID 17974005